Amino acids and related molecules in an organism or community that the file does not name
Subsystem of Dyella79_base (Unsaif/metabolic_modelling_advancements), a genome-scale metabolic model of an organism or community that the file does not name. It holds 8 reactions and 5 genes.
The model file names no subsystems; reactions are grouped by the subsystem or pathway that their identifiers have in BiGG, VMH, KEGG or MetaCyc, so a group may be only a fragment of its pathway.

1. Arginase, EC 3.5.3.1
   L-Arginine + H2O -> Urea + L Ornithine  (cytosol)
   Genes: WP_026635812.1

2. Ornithine transacetylase, EC 2.3.1.35
   N2-Acetyl-L-ornithine + L-Glutamate <-> N-Acetyl-L-glutamate + L Ornithine  (cytosol)

3. Dihydroxy acid dehydratase  2 3 dihydroxy 3 methylpentanoate
   (R)-2,3-Dihydroxy-3-methylpentanoate -> H2O + R 2 Oxo 3 methylpentanoate  (cytosol)
   Genes: WP_026634103.1

4. Isoleucine dehydrogenase, EC 1.4.1.20, 1.4.1.9
   H2O + L-Isoleucine + NAD+ <-> H+ + NADH + Ammonium + R 2 Oxo 3 methylpentanoate  (cytosol)
   Genes: WP_026636085.1

5. Methylmalonate semialdehyde dehydrogenase  acylating
   CoA + NAD+ + S Methylmalonate semialdehyde -> CO2 + NADH + Propanoyl-CoA  (cytosol)

6. Tryptophanase  L cysteine, EC 4.4.1.1, 4.4.1.28, 4.4.1.8
   L-Cysteine + H2O -> H+ + Hydrogen sulfide + Ammonium + Pyruvate  (cytosol)
   Genes: WP_026635551.1

7. L methionine S oxide reductase  trdrd, EC 1.8.4.13, 1.8.4.14
   Reduced thioredoxin + L Methionine S oxide -> H2O + L-Methionine + Oxidized thioredoxin  (cytosol)
   Genes: WP_035322050.1

8. L methionine S oxide reductase  H2O2
   Hydrogen peroxide + L-Methionine -> H2O + L Methionine S oxide  (cytosol)
   Genes: WP_035322050.1

Genes: WP_026635812.1, WP_026634103.1, WP_026636085.1, WP_035322050.1, WP_026635551.1